Pathway: Metabolic pathways - Thermoanaerobacterium thermosaccharolyticum M0795 (part 3 of 5)
KEGG pathway tto01100
Organism: Thermoanaerobacterium thermosaccharolyticum M0795 (Prokaryotes > Bacteria > Clostridia > Thermoanaerobacterium)
Derived from the reference map by orthology, which does not show that the pathway is active here.

## De novo pyrimidine biosynthesis, glutamine (+ PRPP) => UMP (module M00051, partly present)
3. N-Carbamoyl-L-aspartate <=> (S)-Dihydroorotate. (S)-Dihydroorotate + H2O <=> N-Carbamoyl-L-aspartate (R01993, EC 3.5.2.3). Catalysed by dihydroorotase: Thethe_01512, Thethe_01688.
4. (S)-Dihydroorotate <=> Orotate. (S)-Dihydroorotate + NAD+ <=> Orotate + H+ + NADH (R01869, EC 1.3.1.14). Catalysed by dihydroorotate dehydrogenase electron transfer subunit: Thethe_01510; dihydroorotate dehydrogenase (NAD+) catalytic subunit: Thethe_01509.
5. Orotate + 5-Phospho-alpha-D-ribose 1-diphosphate <=> Orotidine 5'-phosphate. Orotidine 5'-phosphate + Diphosphate <=> Orotate + 5-Phospho-alpha-D-ribose 1-diphosphate (R01870, EC 2.4.2.10). Catalysed by orotate phosphoribosyltransferase: Thethe_01508.
6. Orotidine 5'-phosphate <=> UMP. Orotidine 5'-phosphate <=> UMP + CO2 (R00965, EC 4.1.1.23). Catalysed by orotidine-5'-phosphate decarboxylase: Thethe_01511.

## Pimeloyl-ACP biosynthesis, BioC-BioH pathway, malonyl-ACP => pimeloyl-ACP (module M00572, partly present)
1. Malonyl-[acyl-carrier protein] <=> Malonyl-[acp] methyl ester. Reaction R09543. No gene is listed for this step.
2. Malonyl-[acp] methyl ester <=> 3-Ketoglutaryl-[acp] methyl ester. Malonyl-[acp] methyl ester + Malonyl-[acyl-carrier protein] <=> 3-Ketoglutaryl-[acp] methyl ester + CO2 + Acyl-carrier protein (R10115, EC 2.3.1.179). Catalysed by 3-oxoacyl-[acyl-carrier-protein] synthase II: Thethe_01457.
3. 3-Ketoglutaryl-[acp] methyl ester <=> 3-Hydroxyglutaryl-[acp] methyl ester. 3-Ketoglutaryl-[acp] methyl ester + NADPH + H+ <=> 3-Hydroxyglutaryl-[acp] methyl ester + NADP+ (R10116, EC 1.1.1.100). Catalysed by 3-oxoacyl-[acyl-carrier protein] reductase: Thethe_00058, Thethe_01459.
4. 3-Hydroxyglutaryl-[acp] methyl ester <=> Enoylglutaryl-[acp] methyl ester. 3-Hydroxyglutaryl-[acp] methyl ester <=> Enoylglutaryl-[acp] methyl ester + H2O (R10117, EC 4.2.1.59). Catalysed by 3-hydroxyacyl-[acyl-carrier-protein] dehydratase: Thethe_02556.
5. Enoylglutaryl-[acp] methyl ester <=> Glutaryl-[acp] methyl ester. Reaction R10118. No gene is listed for this step.
6. Glutaryl-[acp] methyl ester <=> 3-Ketopimeloyl-[acp] methyl ester. Glutaryl-[acp] methyl ester + Malonyl-[acyl-carrier protein] <=> 3-Ketopimeloyl-[acp] methyl ester + CO2 + Acyl-carrier protein (R10119, EC 2.3.1.179). Catalysed by 3-oxoacyl-[acyl-carrier-protein] synthase II: Thethe_01457.
7. 3-Ketopimeloyl-[acp] methyl ester <=> 3-Hydroxypimeloyl-[acp] methyl ester. 3-Ketopimeloyl-[acp] methyl ester + NADPH + H+ <=> 3-Hydroxypimeloyl-[acp] methyl ester + NADP+ (R10120, EC 1.1.1.100). Catalysed by 3-oxoacyl-[acyl-carrier protein] reductase: Thethe_00058, Thethe_01459.
8. 3-Hydroxypimeloyl-[acp] methyl ester <=> Enoylpimeloyl-[acp] methyl ester. 3-Hydroxypimeloyl-[acp] methyl ester <=> Enoylpimeloyl-[acp] methyl ester + H2O (R10121, EC 4.2.1.59). Catalysed by 3-hydroxyacyl-[acyl-carrier-protein] dehydratase: Thethe_02556.
9. Enoylpimeloyl-[acp] methyl ester <=> Pimeloyl-[acyl-carrier protein] methyl ester. Reaction R10122. No gene is listed for this step.
10. Pimeloyl-[acyl-carrier protein] methyl ester <=> Pimeloyl-[acyl-carrier protein]. Reaction R09725. No gene is listed for this step.

## PreQ1 biosynthesis, GTP => 7-Aminomethyl-7-deazaguanine (module M00988, partly present)
1. GTP <=> Formamidopyrimidine nucleoside triphosphate. GTP + H2O <=> Formamidopyrimidine nucleoside triphosphate (R00428, EC 3.5.4.16). Catalysed by GTP cyclohydrolase IA: Thethe_00330.
2. Formamidopyrimidine nucleoside triphosphate <=> 2,5-Diaminopyrimidine nucleoside triphosphate. Formamidopyrimidine nucleoside triphosphate + H2O <=> 2,5-Diaminopyrimidine nucleoside triphosphate + Formate (R05046, EC 3.5.4.16). Catalysed by GTP cyclohydrolase IA: Thethe_00330.
3. 2,5-Diaminopyrimidine nucleoside triphosphate <=> 2,5-Diamino-6-(5'-triphosphoryl-3',4'-trihydroxy-2'-oxopentyl)-amino-4-oxopyrimidine (R05048, EC 3.5.4.16). Catalysed by GTP cyclohydrolase IA: Thethe_00330.
4. 2,5-Diamino-6-(5'-triphosphoryl-3',4'-trihydroxy-2'-oxopentyl)-amino-4-oxopyrimidine <=> 7,8-Dihydroneopterin 3'-triphosphate. 7,8-Dihydroneopterin 3'-triphosphate + H2O <=> 2,5-Diamino-6-(5'-triphosphoryl-3',4'-trihydroxy-2'-oxopentyl)-amino-4-oxopyrimidine (R04639, EC 3.5.4.16). Catalysed by GTP cyclohydrolase IA: Thethe_00330.
5. 7,8-Dihydroneopterin 3'-triphosphate <=> 6-Carboxy-5,6,7,8-tetrahydropterin. 7,8-Dihydroneopterin 3'-triphosphate + H2O <=> 6-Carboxy-5,6,7,8-tetrahydropterin + Acetaldehyde + Triphosphate (R09959, EC 4.1.2.50). Catalysed by 6-pyruvoyltetrahydropterin/6-carboxytetrahydropterin synthase: Thethe_00333.
6. 6-Carboxy-5,6,7,8-tetrahydropterin <=> 7-Carboxy-7-carbaguanine. Reaction R10002. No gene is listed for this step.
7. 7-Carboxy-7-carbaguanine <=> 7-Cyano-7-carbaguanine. Reaction R09978. No gene is listed for this step.
8. 7-Cyano-7-carbaguanine <=> 7-Aminomethyl-7-carbaguanine. 7-Aminomethyl-7-carbaguanine + 2 NADP+ <=> 7-Cyano-7-carbaguanine + 2 NADPH + 2 H+ (R07605, EC 1.7.1.13). Catalysed by 7-cyano-7-deazaguanine reductase: Thethe_02087.

## Thiamine biosynthesis, prokaryotes, AIR (+ DXP/tyrosine) => TMP/TPP (module M00127, partly present)
1. Sulfur-carrier protein <=> Adenylyl-[sulfur-carrier protein]. Reaction R07459. No gene is listed for this step.
2. Adenylyl-[sulfur-carrier protein] <=> Thiocarboxy-[sulfur-carrier protein]. [Enzyme]-S-sulfanylcysteine + Adenylyl-[sulfur-carrier protein] + Reduced acceptor <=> AMP + Thiocarboxy-[sulfur-carrier protein] + [Enzyme]-cysteine + Acceptor (R07461, EC 2.8.1.4). Catalysed by tRNA uracil 4-sulfurtransferase: Thethe_01790.
3. New starting compound: L-Tyrosine <=> Iminoglycine. L-Tyrosine + S-Adenosyl-L-methionine + Reduced acceptor <=> Iminoglycine + 4-Cresol + 5'-Deoxyadenosine + L-Methionine + Acceptor (R10246, EC 4.1.99.19). Catalysed by 2-iminoacetate synthase: Thethe_01972.
4. 1-Deoxy-D-xylulose 5-phosphate + Iminoglycine + Thiocarboxy-[sulfur-carrier protein] <=> 2-[(2R,5Z)-2-Carboxy-4-methylthiazol-5(2H)-ylidene]ethyl phosphate. Reaction R10247. No gene is listed for this step.
5. 2-[(2R,5Z)-2-Carboxy-4-methylthiazol-5(2H)-ylidene]ethyl phosphate <=> 2-(2-Carboxy-4-methylthiazol-5-yl)ethyl phosphate. Reaction R09977. No gene is listed for this step.
6. New starting compound: Aminoimidazole ribotide <=> 4-Amino-2-methyl-5-(phosphooxymethyl)pyrimidine. Aminoimidazole ribotide + S-Adenosyl-L-methionine <=> 4-Amino-2-methyl-5-(phosphooxymethyl)pyrimidine + 5'-Deoxyadenosine + L-Methionine + Formate + CO (R03472, EC 4.1.99.17). Catalysed by phosphomethylpyrimidine synthase: Thethe_00930.
7. 4-Amino-2-methyl-5-(phosphooxymethyl)pyrimidine <=> 4-Amino-5-hydroxymethyl-2-methylpyrimidine diphosphate. Reaction R04509 (Thethe_01864), as in step 3 of module M00899.
8. 4-Amino-5-hydroxymethyl-2-methylpyrimidine diphosphate + 2-(2-Carboxy-4-methylthiazol-5-yl)ethyl phosphate <=> Thiamin monophosphate. 4-Amino-5-hydroxymethyl-2-methylpyrimidine diphosphate + 2-(2-Carboxy-4-methylthiazol-5-yl)ethyl phosphate <=> Thiamin monophosphate + Diphosphate + CO2 (R10712, EC 2.5.1.3). Catalysed by thiamine-phosphate pyrophosphorylase: Thethe_01861.
9. Thiamin monophosphate <=> Thiamin diphosphate. Reaction R00617. No gene is listed for this step.

## Pyrimidine deoxyribonucleotide biosynthesis, UDP => dTTP (module M00938, partly present)
1. UDP <=> dUDP. Reaction R02018 (Thethe_00339), as in step 7 of module M00053.
2. dUDP <=> dUTP. Reaction R02331 (Thethe_00982), as in step 8 of module M00053.
3. dUTP <=> dUMP. dUTP + H2O <=> dUMP + Diphosphate (R02100, EC 3.6.1.23). Catalysed by dUTP diphosphatase: Thethe_01365, Thethe_02827.
4. dUMP <=> dTMP. Reaction R02101 or R06613. No gene is listed for this step.
5. dTMP <=> dTDP. ATP + dTMP <=> ADP + dTDP (R02094, EC 2.7.4.9). Catalysed by dTMP kinase: Thethe_00078.
6. dTDP <=> dTTP. ATP + dTDP <=> ADP + dTTP (R02093, EC 2.7.4.6). Catalysed by nucleoside-diphosphate kinase: Thethe_00982.

## Pantothenate biosynthesis, valine/L-aspartate => pantothenate (module M00119, partly present)
1. L-Valine <=> 3-Methyl-2-oxobutanoic acid. Reaction R01214 (Thethe_01112), as in step 5 of module M00019.
2. 3-Methyl-2-oxobutanoic acid <=> 2-Dehydropantoate. 5,10-Methylenetetrahydrofolate + 3-Methyl-2-oxobutanoic acid + H2O <=> Tetrahydrofolate + 2-Dehydropantoate (R01226, EC 2.1.2.11). Catalysed by 3-methyl-2-oxobutanoate hydroxymethyltransferase: Thethe_02301.
3. 2-Dehydropantoate <=> (R)-Pantoate. Reaction R02472. No gene is listed for this step.
4. New starting compound: L-Aspartate <=> beta-Alanine. L-Aspartate <=> beta-Alanine + CO2 (R00489, EC 4.1.1.11). Catalysed by aspartate 1-decarboxylase: Thethe_02303.
5. (R)-Pantoate + beta-Alanine <=> Pantothenate. ATP + (R)-Pantoate + beta-Alanine <=> AMP + Diphosphate + Pantothenate (R02473, EC 6.3.2.1). Catalysed by pantoate--beta-alanine ligase: Thethe_02302.

## Adenine ribonucleotide degradation, AMP => Urate (module M00958, partly present)
1. AMP <=> IMP. Reaction R00181. No gene is listed for this step.
2. IMP <=> Inosine. IMP + H2O <=> Inosine + Orthophosphate (R01126, EC 3.1.3.5). Catalysed by 5'/3'-nucleotidase: Thethe_01320; 2',3'-cyclic-nucleotide 2'-phosphodiesterase / 3'-nucleotidase / 5'-nucleotidase: Thethe_02396.
3. From the substrate of step 1: AMP <=> Adenosine. AMP + H2O <=> Adenosine + Orthophosphate (R00183, EC 3.1.3.5). Catalysed by 5'/3'-nucleotidase: Thethe_01320; 2',3'-cyclic-nucleotide 2'-phosphodiesterase / 3'-nucleotidase / 5'-nucleotidase: Thethe_02396.
4. Adenosine <=> Inosine. Adenosine + H2O <=> Inosine + Ammonia (R01560, EC 3.5.4.4). Catalysed by purine-nucleoside/S-methyl-5'-thioadenosine phosphorylase / adenosine deaminase: Thethe_02552.
5. Inosine <=> Hypoxanthine. Inosine + Orthophosphate <=> Hypoxanthine + alpha-D-Ribose 1-phosphate (R01863, EC 2.4.2.1). Catalysed by purine-nucleoside phosphorylase: Thethe_02027; purine-nucleoside/S-methyl-5'-thioadenosine phosphorylase / adenosine deaminase: Thethe_02552.
6. Hypoxanthine <=> Xanthine. Reaction R01768 or R01769. No gene is listed for this step.
7. Xanthine <=> Urate. Reaction R02103 or R02107. No gene is listed for this step.

## Phenylalanine biosynthesis, chorismate => phenylpyruvate => phenylalanine (module M00024, partly present)
1. Chorismate <=> Prephenate (R01715, EC 5.4.99.5). Catalysed by chorismate mutase: Thethe_02641.
2. Prephenate <=> Phenylpyruvate. Prephenate <=> Phenylpyruvate + H2O + CO2 (R01373, EC 4.2.1.51). Catalysed by prephenate dehydratase: Thethe_01633.
3. Phenylpyruvate <=> L-Phenylalanine. L-Phenylalanine + 2-Oxoglutarate <=> Phenylpyruvate + L-Glutamate (R00694, EC 2.6.1.1, 2.6.1.9). Catalysed by aspartate aminotransferase: Thethe_01345; histidinol-phosphate aminotransferase: Thethe_00558.

## Tyrosine biosynthesis, chorismate => HPP => tyrosine (module M00025, partly present)
1. Chorismate <=> Prephenate. Reaction R01715 (Thethe_02641), as in step 1 of module M00024.
2. Prephenate <=> 3-(4-Hydroxyphenyl)pyruvate. Prephenate + NAD+ <=> 3-(4-Hydroxyphenyl)pyruvate + CO2 + NADH + H+ (R01728, EC 1.3.1.12). Catalysed by prephenate dehydrogenase: Thethe_01631.
3. 3-(4-Hydroxyphenyl)pyruvate <=> L-Tyrosine. L-Tyrosine + 2-Oxoglutarate <=> 3-(4-Hydroxyphenyl)pyruvate + L-Glutamate (R00734, EC 2.6.1.1, 2.6.1.9). Catalysed by aspartate aminotransferase: Thethe_01345; histidinol-phosphate aminotransferase: Thethe_00558.

## C10-C20 isoprenoid biosynthesis, bacteria (module M00364, partly present)
1. Dimethylallyl diphosphate + Isopentenyl diphosphate <=> Geranyl diphosphate. Dimethylallyl diphosphate + Isopentenyl diphosphate <=> Diphosphate + Geranyl diphosphate (R01658, EC 2.5.1.1). Catalysed by geranylgeranyl diphosphate synthase, type II: Thethe_01277.
2. Geranyl diphosphate + Isopentenyl diphosphate <=> trans,trans-Farnesyl diphosphate. Geranyl diphosphate + Isopentenyl diphosphate <=> Diphosphate + trans,trans-Farnesyl diphosphate (R02003, EC 2.5.1.10). Catalysed by geranylgeranyl diphosphate synthase, type II: Thethe_01277.
3. trans,trans-Farnesyl diphosphate + Isopentenyl diphosphate <=> Geranylgeranyl diphosphate. trans,trans-Farnesyl diphosphate + Isopentenyl diphosphate <=> Diphosphate + Geranylgeranyl diphosphate (R02061, EC 2.5.1.29). Catalysed by geranylgeranyl diphosphate synthase, type II: Thethe_01277.

## Isoleucine biosynthesis, pyruvate => 2-oxobutanoate (module M00535, partly present)
1. Pyruvate <=> (R)-2-Methylmalate. Reaction R07399. No gene is listed for this step.
2. (R)-2-Methylmalate <=> 2-Methylmaleate. (R)-2-Methylmalate <=> 2-Methylmaleate + H2O (R03896, EC 4.2.1.35). Catalysed by 3-isopropylmalate/(R)-2-methylmalate dehydratase large subunit: Thethe_00015; 3-isopropylmalate/(R)-2-methylmalate dehydratase small subunit: Thethe_00016.
3. 2-Methylmaleate <=> D-erythro-3-Methylmalate. 2-Methylmaleate + H2O <=> D-erythro-3-Methylmalate (R03898, EC 4.2.1.35). Catalysed by 3-isopropylmalate/(R)-2-methylmalate dehydratase large subunit: Thethe_00015; 3-isopropylmalate/(R)-2-methylmalate dehydratase small subunit: Thethe_00016.
4. D-erythro-3-Methylmalate <=> 2-Oxobutanoate. 2-Oxobutanoate + CO2 + NADH + H+ <=> D-erythro-3-Methylmalate + NAD+ (R00994, EC 1.1.1.85). Catalysed by 3-isopropylmalate dehydrogenase: Thethe_00017.

## Fatty acid biosynthesis, initiation (module M00082, partly present)
1. Acetyl-CoA <=> Malonyl-CoA. Reaction R00742. No gene is listed for this step.
2. Malonyl-CoA <=> Malonyl-[acyl-carrier protein]. Malonyl-CoA + Acyl-carrier protein <=> CoA + Malonyl-[acyl-carrier protein] (R01626, EC 2.3.1.39). Catalysed by [acyl-carrier-protein] S-malonyltransferase: Thethe_01460.
3. From the substrate of step 1: Acetyl-CoA <=> Acetyl-[acyl-carrier protein]. Reaction R01624. No gene is listed for this step.
4. Acetyl-[acyl-carrier protein] + Malonyl-[acyl-carrier protein] <=> Acetoacetyl-[acp]. Reaction R04355 (Thethe_01457), as in step 1 of module M00083.
* Alternative to steps 3-4: Acetyl-CoA + Malonyl-[acyl-carrier protein] <=> Acetoacetyl-[acp]. Acetyl-CoA + Malonyl-[acyl-carrier protein] <=> Acetoacetyl-[acp] + CoA + CO2 (R10707, EC 2.3.1.180). Catalysed by 3-oxoacyl-[acyl-carrier-protein] synthase III: Thethe_01462.

## Cysteine biosynthesis, methionine => cysteine (module M00609, partly present)
1. L-Methionine <=> S-Adenosyl-L-methionine. Orthophosphate + Diphosphate + S-Adenosyl-L-methionine <=> ATP + L-Methionine + H2O (R00177, EC 2.5.1.6). Catalysed by S-adenosylmethionine synthetase: Thethe_02277.
2. S-Adenosyl-L-methionine <=> S-Adenosyl-L-homocysteine. Reaction R10404. No gene is listed for this step.
3. S-Adenosyl-L-homocysteine <=> S-Ribosyl-L-homocysteine. S-Adenosyl-L-homocysteine + H2O <=> S-Ribosyl-L-homocysteine + Adenine (R00194, EC 3.2.2.9). Catalysed by adenosylhomocysteine nucleosidase: Thethe_01175.
4. S-Ribosyl-L-homocysteine <=> L-Homocysteine. S-Ribosyl-L-homocysteine <=> (S)-4,5-Dihydroxypentane-2,3-dione + L-Homocysteine (R01291, EC 4.4.1.21). Catalysed by S-ribosylhomocysteine lyase: Thethe_02181.
5. L-Homocysteine <=> L-Cystathionine. Reaction R10305. No gene is listed for this step.
6. L-Cystathionine <=> L-Cysteine. Reaction R01001. No gene is listed for this step.

## Serine biosynthesis, glycerate-3P => serine (module M00020, partly present)
1. 3-Phospho-D-glycerate <=> 3-Phosphonooxypyruvate. 3-Phospho-D-glycerate + NAD+ <=> 3-Phosphonooxypyruvate + NADH + H+ (R01513, EC 1.1.1.95). Catalysed by D-3-phosphoglycerate dehydrogenase / 2-oxoglutarate reductase: Thethe_02137, Thethe_02634.
2. 3-Phosphonooxypyruvate <=> O-Phospho-L-serine. Reaction R04173. No gene is listed for this step.
3. O-Phospho-L-serine <=> L-Serine. O-Phospho-L-serine + H2O <=> L-Serine + Orthophosphate (R00582, EC 3.1.3.3). Catalysed by phosphoserine phosphatase: Thethe_01322.

## Guanine ribonucleotide degradation, GMP => Urate (module M00959, partly present)
1. GMP <=> Guanosine. GMP + H2O <=> Guanosine + Orthophosphate (R01227, EC 3.1.3.5). Catalysed by 5'/3'-nucleotidase: Thethe_01320; 2',3'-cyclic-nucleotide 2'-phosphodiesterase / 3'-nucleotidase / 5'-nucleotidase: Thethe_02396.
2. Guanosine <=> Guanine. Guanosine + Orthophosphate <=> Guanine + alpha-D-Ribose 1-phosphate (R02147, EC 2.4.2.1). Catalysed by purine-nucleoside phosphorylase: Thethe_02027; purine-nucleoside/S-methyl-5'-thioadenosine phosphorylase / adenosine deaminase: Thethe_02552.
3. Guanine <=> Xanthine. Reaction R01676. No gene is listed for this step.
4. Xanthine <=> Urate. Reaction R02103 or R02107. No gene is listed for this step.

## Further reactions
* Hexanoyl-CoA <=> trans-Hex-2-enoyl-CoA. Hexanoyl-CoA + FAD <=> trans-Hex-2-enoyl-CoA + FADH2 (R04751, EC 1.3.8.1). Catalysed by butyryl-CoA dehydrogenase: Thethe_01667.
* 3-Oxohexanoyl-CoA <=> Butanoyl-CoA + Acetyl-CoA. Acetyl-CoA + Butanoyl-CoA <=> CoA + 3-Oxohexanoyl-CoA (R01177, EC 2.3.1.9). Catalysed by acetyl-CoA C-acetyltransferase: Thethe_01663.
* Butanoyl-CoA <=> Crotonoyl-CoA. Butanoyl-CoA + FAD <=> FADH2 + Crotonoyl-CoA (R01175, EC 1.3.8.1). Catalysed by butyryl-CoA dehydrogenase: Thethe_01667.
* Crotonoyl-CoA <=> (S)-3-Hydroxybutanoyl-CoA. (S)-3-Hydroxybutanoyl-CoA <=> Crotonoyl-CoA + H2O (R03026, EC 4.2.1.150). Catalysed by short-chain-enoyl-CoA hydratase: Thethe_01668.
* Acetoacetyl-CoA <=> Acetyl-CoA. 2 Acetyl-CoA <=> CoA + Acetoacetyl-CoA (R00238, EC 2.3.1.9). Catalysed by acetyl-CoA C-acetyltransferase: Thethe_01663.
* 2-Hydroxy-2,4-pentadienoate <=> 4-Hydroxy-2-oxopentanoate. 2-Hydroxy-2,4-pentadienoate + H2O <=> 4-Hydroxy-2-oxopentanoate (R02601, EC 4.2.1.80). Catalysed by 2-keto-4-pentenoate hydratase: Thethe_01839.
* Acetaldehyde <=> Acetyl-CoA. Acetaldehyde + CoA + NAD+ <=> Acetyl-CoA + NADH + H+ (R00228, EC 1.2.1.10). Catalysed by acetaldehyde dehydrogenase / alcohol dehydrogenase: Thethe_02686.
* Propanal <=> Propanoyl-CoA. Propanal + NAD+ + CoA <=> Propanoyl-CoA + NADH + H+ (R09097, EC 1.2.1.87). Catalysed by propionaldehyde dehydrogenase: Thethe_02116.
* Pyruvate <=> Phosphoenolpyruvate. ATP + Pyruvate + Orthophosphate <=> AMP + Phosphoenolpyruvate + Diphosphate (R00206, EC 2.7.9.1). Catalysed by pyruvate, orthophosphate dikinase: Thethe_01157.
* 2-Oxoglutarate + Acetyl-CoA <=> (R)-2-Hydroxybutane-1,2,4-tricarboxylate. Acetyl-CoA + H2O + 2-Oxoglutarate <=> (R)-2-Hydroxybutane-1,2,4-tricarboxylate + CoA (R00271, EC 2.3.3.14). Catalysed by homocitrate synthase NifV: Thethe_02308.
* 2-Oxoglutarate <=> L-Glutamate. L-Glutamate + NADP+ + H2O <=> 2-Oxoglutarate + Ammonia + NADPH + H+ (R00248, EC 1.4.1.13). Catalysed by glutamate synthase (NADPH) small chain: Thethe_01103.
* D-Erythrose 4-phosphate + Glycerone phosphate <=> Sedoheptulose 1,7-bisphosphate. Sedoheptulose 1,7-bisphosphate <=> Glycerone phosphate + D-Erythrose 4-phosphate (R01829, EC 4.1.2.13). Catalysed by fructose-bisphosphate aldolase, class II: Thethe_00905, Thethe_00906, Thethe_01737, Thethe_02139, Thethe_02593.
* 6-(Hydroxymethyl)-7,8-dihydropterin <=> 6-Hydroxymethyl-7,8-dihydropterin diphosphate. ATP + 6-(Hydroxymethyl)-7,8-dihydropterin <=> AMP + 6-Hydroxymethyl-7,8-dihydropterin diphosphate (R03503, EC 2.7.6.3). Catalysed by 2-amino-4-hydroxy-6-hydroxymethyldihydropteridine diphosphokinase: Thethe_00332.
* 6-(Hydroxymethyl)-7,8-dihydropterin <=> Dihydropteroate. 6-(Hydroxymethyl)-7,8-dihydropterin + 4-Aminobenzoate <=> Dihydropteroate + H2O (R03066, EC 2.5.1.15). Catalysed by dihydropteroate synthase: Thethe_00331.
* 6-Hydroxymethyl-7,8-dihydropterin diphosphate <=> Dihydropteroate. 6-Hydroxymethyl-7,8-dihydropterin diphosphate + 4-Aminobenzoate <=> Diphosphate + Dihydropteroate (R03067, EC 2.5.1.15). Catalysed by dihydropteroate synthase: Thethe_00331.
* Dihydropteroate <=> Dihydrofolate. ATP + Dihydropteroate + L-Glutamate <=> ADP + Orthophosphate + Dihydrofolate (R02237, EC 6.3.2.12, 6.3.2.17). Catalysed by dihydrofolate synthase / folylpolyglutamate synthase: Thethe_00997.
* 5'-Methylthioadenosine <=> 5-Methylthio-D-ribose. 5'-Methylthioadenosine + H2O <=> Adenine + 5-Methylthio-D-ribose (R01401, EC 3.2.2.9). Catalysed by adenosylhomocysteine nucleosidase: Thethe_01175.
* 5'-Methylthioadenosine <=> S-Methyl-5-thio-D-ribose 1-phosphate. 5'-Methylthioadenosine + Orthophosphate <=> Adenine + S-Methyl-5-thio-D-ribose 1-phosphate (R01402, EC 2.4.2.28). Catalysed by purine-nucleoside/S-methyl-5'-thioadenosine phosphorylase / adenosine deaminase: Thethe_02552.
* 2-Hydroxy-3-keto-5-methylthiopentenyl-1-phosphate <=> 1,2-Dihydroxy-5-(methylthio)pent-1-en-3-one. 2-Hydroxy-3-keto-5-methylthiopentenyl-1-phosphate + H2O <=> 1,2-Dihydroxy-5-(methylthio)pent-1-en-3-one + Orthophosphate (R07394, EC 3.1.3.87). Catalysed by 2-hydroxy-3-keto-5-methylthiopentenyl-1-phosphate phosphatase: Thethe_00260.
* Cobyrinate <=> Cob(II)yrinate a,c diamide. Cobyrinate + 2 L-Glutamine + 2 ATP + 2 H2O <=> Cob(II)yrinate a,c diamide + 2 L-Glutamate + 2 ADP + 2 Orthophosphate (R05815, EC 6.3.5.11). Catalysed by cobyrinic acid a,c-diamide synthase: Thethe_02344.
* trans-Anhydromevalonate 5-phosphate <=> Isopentenyl phosphate. trans-Anhydromevalonate 5-phosphate <=> Isopentenyl phosphate + CO2 (R12895, EC 4.1.1.126). Catalysed by flavin prenyltransferase: Thethe_01646.
* 5-Oxopentanoate <=> Glutarate. 5-Oxopentanoate + NAD+ + H2O <=> Glutarate + NADH + H+ (R02401, EC 1.2.1.20). Catalysed by succinate-semialdehyde dehydrogenase / glutarate-semialdehyde dehydrogenase: Thethe_02135.
* Hydrogenobyrinate <=> Hydrogenobyrinate a,c diamide. Hydrogenobyrinate + 2 L-Glutamine + 2 ATP + 2 H2O <=> Hydrogenobyrinate a,c diamide + 2 Orthophosphate + 2 L-Glutamate + 2 ADP (R05224, EC 6.3.5.9). Catalysed by cobyrinic acid a,c-diamide synthase: Thethe_02344.
* D-Glycerate <=> 2-Phospho-D-glycerate. D-Glycerate + ATP <=> 2-Phospho-D-glycerate + ADP (R08572, EC 2.7.1.165). Catalysed by glycerate 2-kinase: Thethe_02636.
* L-Glutamate <=> L-Glutamyl-tRNA(Glu). tRNA(Glu) + L-Glutamate + ATP <=> L-Glutamyl-tRNA(Glu) + Diphosphate + AMP (R05578, EC 6.1.1.17, 6.1.1.24). Catalysed by glutamyl-tRNA synthetase: Thethe_01098; nondiscriminating glutamyl-tRNA synthetase: Thethe_00358.
* Uridine <=> alpha-D-Ribose 1-phosphate. Uridine + Orthophosphate <=> Uracil + alpha-D-Ribose 1-phosphate (R01876, EC 2.4.2.2). Catalysed by pyrimidine-nucleoside phosphorylase: Thethe_02314.
* 1,4-Dihydroxy-2-naphthoate + all-trans-Polyprenyl diphosphate <=> Demethylmenaquinol. all-trans-Polyprenyl diphosphate + 1,4-Dihydroxy-2-naphthoate <=> Demethylmenaquinol + Diphosphate + CO2 (R10757, EC 2.5.1.74). Catalysed by 1,4-dihydroxy-2-naphthoate polyprenyltransferase: Thethe_00289.
* 4-Hydroxybenzoate + all-trans-Polyprenyl diphosphate <=> 4-Hydroxy-3-polyprenylbenzoate. all-trans-Polyprenyl diphosphate + 4-Hydroxybenzoate <=> 4-Hydroxy-3-polyprenylbenzoate + Diphosphate (R05000, EC 2.5.1.39). Catalysed by 4-hydroxybenzoate polyprenyltransferase: Thethe_01647.
* 4-Hydroxy-3-polyprenylbenzoate <=> 2-Polyprenylphenol. 2-Polyprenylphenol + CO2 <=> 4-Hydroxy-3-polyprenylbenzoate (R04985, EC 4.1.1.98). Catalysed by 4-hydroxy-3-polyprenylbenzoate decarboxylase: Thethe_01648; flavin prenyltransferase: Thethe_01646.
* UDP-glucose <=> UDP-glucuronate. UDP-glucose + H2O + 2 NAD+ <=> UDP-glucuronate + 2 NADH + 2 H+ (R00286, EC 1.1.1.22). Catalysed by UDPglucose 6-dehydrogenase: Thethe_00869.
* Xylitol <=> D-Xylulose. Xylitol + NAD+ <=> D-Xylulose + NADH + H+ (R01896, EC 1.1.1.14). Catalysed by L-iditol 2-dehydrogenase: Thethe_01735.
* D-Xylulose <=> D-Xylulose 5-phosphate. ATP + D-Xylulose <=> ADP + D-Xylulose 5-phosphate (R01639, EC 2.7.1.17). Catalysed by xylulokinase: Thethe_00455, Thethe_02133, Thethe_02537.
* (3S)-3-Hydroxyadipyl-CoA <=> 3-Oxoadipyl-CoA. (3S)-3-Hydroxyadipyl-CoA + NAD+ <=> 3-Oxoadipyl-CoA + NADH + H+ (R06941, EC 1.1.1.157). Catalysed by 3-hydroxybutyryl-CoA dehydrogenase: Thethe_01664.
* L-Formylkynurenine <=> L-Kynurenine. L-Formylkynurenine + H2O <=> Formate + L-Kynurenine (R01959, EC 3.5.1.9). Catalysed by arylformamidase: Thethe_01640.
* (Z)-But-2-ene-1,2,3-tricarboxylate <=> (2S,3R)-3-Hydroxybutane-1,2,3-tricarboxylate. (2S,3R)-3-Hydroxybutane-1,2,3-tricarboxylate <=> (Z)-But-2-ene-1,2,3-tricarboxylate + H2O (R04425, EC 4.2.1.99). Catalysed by aconitate hydratase A / 2-methylisocitrate dehydratase: Thethe_02307.
* L-Leucine <=> 4-Methyl-2-oxopentanoate. L-Leucine + 2-Oxoglutarate <=> 4-Methyl-2-oxopentanoate + L-Glutamate (R01090, EC 2.6.1.42). Catalysed by branched-chain amino acid aminotransferase: Thethe_01112.
* Oxaloacetate <=> L-Aspartate. L-Aspartate + 2-Oxoglutarate <=> Oxaloacetate + L-Glutamate (R00355, EC 2.6.1.1). Catalysed by aspartate aminotransferase: Thethe_01345.
* Anthraniloyl-CoA <=> 2-Methylquinolin-4-ol. Anthraniloyl-CoA + 2 Malonyl-CoA <=> 2-Methylquinolin-4-ol + 3 CO2 + 3 CoA (R12049, EC 2.3.1.-). Catalysed by acyl carrier protein: Thethe_01458.
* Indoleglycerol phosphate <=> Indole. Indoleglycerol phosphate <=> Indole + D-Glyceraldehyde 3-phosphate (R02340, EC 4.2.1.20). Catalysed by tryptophan synthase alpha chain: Thethe_01183; tryptophan synthase beta chain: Thethe_01182.
* Nitrogen <=> Ammonia. 16 ATP + Nitrogen + 8 Reduced ferredoxin + 8 H+ + 16 H2O <=> 16 Orthophosphate + 16 ADP + 8 Oxidized ferredoxin + 2 Ammonia + Hydrogen (R05185, EC 1.18.6.1). Catalysed by nitrogenase molybdenum-iron protein alpha chain: Thethe_01576, Thethe_01583, Thethe_01853; nitrogenase iron protein NifH: Thethe_01584, Thethe_01854; nitrogenase molybdenum-iron protein beta chain: Thethe_01575, Thethe_01582, Thethe_01852.
* CO2 <=> CO. CO + H2O + 2 Oxidized ferredoxin <=> CO2 + 2 Reduced ferredoxin + 2 H+ (R07157, EC 1.2.7.4). Catalysed by anaerobic carbon-monoxide dehydrogenase iron sulfur subunit: Thethe_00613.
* 5,10-Methylenetetrahydrofolate <=> 5-Methyltetrahydrofolate. 5-Methyltetrahydrofolate + NAD+ <=> 5,10-Methylenetetrahydrofolate + NADH + H+ (R07168, EC 1.5.1.54). Catalysed by methylenetetrahydrofolate reductase (NADH): Thethe_00791.
* D-Galactonate <=> 2-Dehydro-3-deoxy-D-galactonate. D-Galactonate <=> 2-Dehydro-3-deoxy-D-galactonate + H2O (R03033, EC 4.2.1.6). Catalysed by galactonate dehydratase: Thethe_01918.
* Cadaverine <=> 5-Aminopentanal. Cadaverine + 2-Oxoglutarate <=> 5-Aminopentanal + L-Glutamate (R12214, EC 2.6.1.82). Catalysed by putrescine aminotransferase: Thethe_00337.
* Thiamine <=> Thiamin diphosphate. ATP + Thiamine <=> AMP + Thiamin diphosphate (R00619, EC 2.7.6.2). Catalysed by thiamine pyrophosphokinase: Thethe_01483.
* N-Formimino-L-glutamate <=> L-Glutamate. 5-Formiminotetrahydrofolate + L-Glutamate <=> Tetrahydrofolate + N-Formimino-L-glutamate (R02287, EC 2.1.2.5). Catalysed by glutamate formiminotransferase / 5-formyltetrahydrofolate cyclo-ligase: Thethe_02323.
* Dethiobiotin <=> Biotin. Dethiobiotin + Sulfur donor + 2 S-Adenosyl-L-methionine + 2 e- + 2 H+ <=> Biotin + 2 L-Methionine + 2 5'-Deoxyadenosine (R01078, EC 2.8.1.6). Catalysed by biotin synthase: Thethe_02765.
* 7,8-Dihydroneopterin 3'-triphosphate <=> 6-Pyruvoyltetrahydropterin. 7,8-Dihydroneopterin 3'-triphosphate <=> 6-Pyruvoyltetrahydropterin + Triphosphate (R04286, EC 4.2.3.12). Catalysed by 6-pyruvoyltetrahydropterin/6-carboxytetrahydropterin synthase: Thethe_00333.
* Eriodictyol <=> 3-Hydroxyphloretin. Eriodictyol + NADH + H+ <=> 3-Hydroxyphloretin + NAD+ (R13072). Catalysed by flavanone/flavanol-cleaving reductase: Thethe_02475.
* Naringenin <=> Phloretin. Naringenin + NADH + H+ <=> Phloretin + NAD+ (R13073). Catalysed by flavanone/flavanol-cleaving reductase: Thethe_02475.
* N-Acetyl-D-mannosamine 6-phosphate <=> N-Acetylneuraminate 9-phosphate. N-Acetylneuraminate 9-phosphate + Orthophosphate <=> N-Acetyl-D-mannosamine 6-phosphate + Phosphoenolpyruvate + H2O (R04435, EC 2.5.1.56, 2.5.1.57). Catalysed by sialic acid synthase: Thethe_00855.
* Ammonia <=> L-Glutamine. ATP + L-Glutamate + Ammonia <=> ADP + Orthophosphate + L-Glutamine (R00253, EC 6.3.1.2). Catalysed by glutamine synthetase: Thethe_01015, Thethe_01165.
* (2R)-O-Phospho-3-sulfolactate <=> (2R)-3-Sulfolactate. (2R)-O-Phospho-3-sulfolactate + H2O <=> (2R)-3-Sulfolactate + Orthophosphate (R05789, EC 3.1.3.71). Catalysed by 2-phosphosulfolactate phosphatase: Thethe_00622.
* Sedoheptulose 7-phosphate <=> D-glycero-beta-D-manno-Heptose 7-phosphate (R05645, EC 5.3.1.28). Catalysed by D-sedoheptulose 7-phosphate isomerase: Thethe_02529.
* Propanoyl-CoA <=> Propenoyl-CoA. Electron-transferring flavoprotein + Propanoyl-CoA <=> Reduced electron-transferring flavoprotein + Propenoyl-CoA (R04432, EC 1.3.8.1). Catalysed by butyryl-CoA dehydrogenase: Thethe_01667.
* Ascorbate <=> L-Ascorbate 6-phosphate. Protein N(pi)-phospho-L-histidine + Ascorbate <=> Protein histidine + L-Ascorbate 6-phosphate (R07671, EC 2.7.1.194). Catalysed by ascorbate PTS system EIIB component: Thethe_02528; ascorbate PTS system EIIC component: Thethe_02527.
* L-Xylulose 5-phosphate <=> L-Ribulose 5-phosphate. L-Ribulose 5-phosphate <=> L-Xylulose 5-phosphate (R03244, EC 5.1.3.22). Catalysed by L-ribulose-5-phosphate 3-epimerase: Thethe_02443.
* L-Ribulose 5-phosphate <=> D-Xylulose 5-phosphate (R05850, EC 5.1.3.4). Catalysed by L-ribulose-5-phosphate 4-epimerase: Thethe_00662.
* (GalNAc)2 (GlcA)1 (S)1 <=> DWA-2. G13043 + H2O <=> DWA-2 + N-Acetylgalactosamine (R07824, EC 3.2.1.35). Catalysed by hyaluronoglucosaminidase: Thethe_01898.
* (Z)-3-Ureidoacrylate peracid <=> (Z)-3-Peroxyaminoacrylate. (Z)-3-Ureidoacrylate peracid + H2O <=> (Z)-3-Peroxyaminoacrylate + Carbamate (R09947, EC 3.5.1.110). Catalysed by ureidoacrylate peracid hydrolase: Thethe_00955.
* L-Serine <=> Pyruvate. L-Serine <=> Pyruvate + Ammonia (R00220, EC 4.3.1.17). Catalysed by L-serine dehydratase: Thethe_01636, Thethe_01637.
* Decaprenol phosphate + UDP-N-acetyl-D-glucosamine <=> GlcNAc-pyrophosphoryldecaprenol. UDP-N-acetyl-D-glucosamine + Decaprenol phosphate <=> UMP + GlcNAc-pyrophosphoryldecaprenol (R12075, EC 2.7.8.35). Catalysed by UDP-GlcNAc:undecaprenyl-phosphate/decaprenyl-phosphate GlcNAc-1-phosphate transferase: Thethe_01289, Thethe_02579.
* Sulfate <=> Adenylyl sulfate. ATP + Sulfate <=> Diphosphate + Adenylyl sulfate (R00529, EC 2.7.7.4). Catalysed by sulfate adenylyltransferase subunit 1: Thethe_01560; sulfate adenylyltransferase subunit 2: Thethe_01561.
* 3'-Phosphoadenylyl sulfate <=> Sulfite. Thioredoxin + 3'-Phosphoadenylyl sulfate <=> Thioredoxin disulfide + Sulfite + Adenosine 3',5'-bisphosphate (R02021, EC 1.8.4.8). Catalysed by phosphoadenosine phosphosulfate reductase: Thethe_01556.
* Sulfite <=> Hydrogen sulfide. Hydrogen sulfide + 3 NADP+ + 3 H2O <=> Sulfite + 3 NADPH + 3 H+ (R00858, EC 1.8.1.2). Catalysed by anaerobic sulfite reductase subunit C: Thethe_01567.
* UDP-alpha-D-galactose <=> UDP-glucose. UDP-glucose <=> UDP-alpha-D-galactose (R00291, EC 5.1.3.2). Catalysed by UDP-glucose 4-epimerase: Thethe_00672.
* 1-Acyl-sn-glycerol 3-phosphate <=> Phosphatidate. Phosphatidate + CoA <=> 1-Acyl-sn-glycerol 3-phosphate + Acyl-CoA (R02241, EC 2.3.1.51). Catalysed by 1-acyl-sn-glycerol-3-phosphate acyltransferase: Thethe_00488, Thethe_01326, Thethe_02106.
* dTDP-4-dehydro-beta-L-rhamnose <=> dTDP-L-rhamnose. dTDP-L-rhamnose + NADP+ <=> dTDP-4-dehydro-beta-L-rhamnose + NADPH + H+ (R02777, EC 1.1.1.133). Catalysed by dTDP-4-dehydrorhamnose reductase: Thethe_01108.
* (S)-1-Pyrroline-5-carboxylate <=> L-Proline. L-Proline + NAD+ <=> (S)-1-Pyrroline-5-carboxylate + NADH + H+ (R01248, EC 1.5.1.2). Catalysed by pyrroline-5-carboxylate reductase: Thethe_01337.
* Sedoheptulose 7-phosphate <=> D-glycero-alpha-D-manno-Heptose 7-phosphate (R09769, EC 5.3.1.28). Catalysed by D-sedoheptulose 7-phosphate isomerase: Thethe_02529.
* Succinate semialdehyde <=> Succinate. Succinate semialdehyde + NAD+ + H2O <=> Succinate + NADH + H+ (R00713, EC 1.2.1.16). Catalysed by succinate-semialdehyde dehydrogenase / glutarate-semialdehyde dehydrogenase: Thethe_02135.
* Succinate semialdehyde <=> Succinate. Succinate semialdehyde + NADP+ + H2O <=> Succinate + NADPH + H+ (R00714, EC 1.2.1.16, 1.2.1.79). Catalysed by succinate-semialdehyde dehydrogenase / glutarate-semialdehyde dehydrogenase: Thethe_02135.
* Digalacturonate <=> D-Galacturonate. Digalacturonate + H2O <=> 2 D-Galacturonate (R07413, EC 3.2.1.67). Catalysed by galacturan 1,4-alpha-galacturonidase: Thethe_02447.
